One subsystem of SRR9220446.asm1 (Gibbons-Lab/2021_microbiome_course_data), a genome-scale metabolic model of an organism or community that the file does not name: 8 reactions and 2 genes.
The model file names no subsystems; reactions are grouped by the subsystem or pathway that their identifiers have in BiGG, VMH, KEGG or MetaCyc, so a group may be only a fragment of its pathway.

1. NADH hydratase
   H2O + NADH → (R)-NADHX  (cytosol)
   Genes: k141_51_192 (can also be spontaneous)

2. NADHX epimerase
   Adenosine 5'-(3-{5-[(2S)-5-carbamoyl-2-hydroxy-3,4-dihydropyridin-1-yl]-5-deoxy-?-D-ribofuranosyl} dihydrogen diphosphate) ⇌ (R)-NADHX  (cytosol)
   Genes: k141_122_161

3. NADH hydratase
   H2O + NADH → Adenosine 5'-(3-{5-[(2S)-5-carbamoyl-2-hydroxy-3,4-dihydropyridin-1-yl]-5-deoxy-?-D-ribofuranosyl} dihydrogen diphosphate)  (cytosol)
   Genes: k141_51_192 (can also be spontaneous)

4. NADHX dehydratase
   ADP + Adenosine 5'-(3-{5-[(2S)-5-carbamoyl-2-hydroxy-3,4-dihydropyridin-1-yl]-5-deoxy-?-D-ribofuranosyl} dihydrogen diphosphate) → AMP + H+ + NADH + Phosphate  (cytosol)
   Genes: k141_122_161

5. NADPH hydratase
   H2O + NADPH → (R)-NADPHX  (cytosol)
   Genes: k141_51_192 (can also be spontaneous)

6. NADPHX epimerase
   (R)-NADPHX ⇌ (S)-NADPHX  (cytosol)
   Genes: k141_122_161

7. NADPHX dehydratase
   ADP + (S)-NADPHX → AMP + H+ + NADPH + Phosphate  (cytosol)
   Genes: k141_122_161

8. NADPH hydratase
   H2O + NADPH → (S)-NADPHX  (cytosol)
   Genes: k141_51_192 (can also be spontaneous)

Subsystem: Metabolite Repair